AGORA2 Klebsiella pneumoniae PR04: Selenoamino acid metabolism
Organism: Klebsiella pneumoniae PR04
5 reactions and 11 genes.
Reactions are grouped by the subsystem they have in other AGORA2 strains.

- H2O + selenomethionine <-> 2-Oxobutanoate + Methaneselenol + Ammonium in the cytoplasm. Cystathionine Gamma-Lyase (EC 4.4.1.1), encoded by 1279040.3.3412.peg.
- H2O + Se-Adenosylselenohomocysteine -> Adenosine + Selenohomocysteine in the cytoplasm. Se-Adenosylselenohomocysteine Hydrolase (EC 3.3.1.1), encoded by G421_RS04430 or WP_004144609.1 or WP_004214561.1 or WP_020324582.1.
- Selenohomocysteine + L-serine -> H2O + Selenocystathionine in the cytoplasm. Selanocystathionine Beta-Synthase (EC 4.2.1.22), encoded by WP_004195693.1 or G421_RS17515.
- ATP + H2O + Selenide -> AMP + phosphate + Selenophosphate in the cytoplasm. Selenophosphate Synthase (EC 2.7.9.3), encoded by G421_RS10925 or G421_RS10920 or WP_002920552.1.
- Selenophosphate + L-Seryl-tRNA(Sec) -> H+ + phosphate + L-Selenocysteinyl-tRNA(Sec) in the cytoplasm. selenocysteine synthase (EC 2.9.1.1), encoded by WP_038808591.1.